Cardiolipin Biosynthesis CL(18:3(6Z,9Z,12Z)/20:0/20:4(8Z,11Z,14Z,17Z)/20:5(5Z,8Z,11Z,14Z,17Z)) (SMP0086472, PW087491)

Organism: Caenorhabditis elegans
Category: Metabolic

Description:
Cardiolipin (CL) is an important component of the inner mitochondrial membrane where it constitutes about 20% of the total lipid composition. It is essential for the optimal function of numerous enzymes that are involved in mitochondrial energy metabolism (Wikipedia). Cardiolipin biosynthesis occurs mainly in the mitochondria, but there also exists an alternative synthesis route for CDP-diacylglycerol that takes place in the endoplasmic reticulum. This second route may supplement this pathway. All membrane-localized enzymes are coloured dark green in the image. First, dihydroxyacetone phosphate (or glycerone phosphate) from glycolysis is used by the cytosolic enzyme glycerol-3-phosphate dehydrogenase [NAD(+)] to synthesize sn-glycerol 3-phosphate. Second, the mitochondrial outer membrane enzyme glycerol-3-phosphate acyltransferase esterifies an acyl-group to the sn-1 position of sn-glycerol 3-phosphate to form 1-acyl-sn-glycerol 3-phosphate (lysophosphatidic acid or LPA). Third, the enzyme 1-acyl-sn-glycerol-3-phosphate acyltransferase converts LPA into phosphatidic acid (PA or 1,2-diacyl-sn-glycerol 3-phosphate) by esterifying an acyl-group to the sn-2 position of the glycerol backbone. PA is then transferred to the inner mitochondrial membrane to continue cardiolipin synthesis. Fourth, magnesium-dependent phosphatidate cytidylyltransferase catalyzes the conversion of PA into CDP-diacylglycerol. Fifth, CDP-diacylglycerol--glycerol-3-phosphate 3-phosphatidyltransferase synthesizes phosphatidylglycerophosphate (PGP). Sixth, phosphatidylglycerophosphatase and protein-tyrosine phosphatase dephosphorylates PGP to form phosphatidylglycerol (PG). Last, cardiolipin synthase catalyzes the synthesis of cardiolipin by transferring a phosphatidyl group from a second CDP-diacylglycerol to PG.

Steps:
1. NADH + Dihydroxyacetone phosphate + Hydrogen Ion => NAD + Glycerol 3-phosphate; catalyst: Glycerol-3-phosphate dehydrogenase [NAD(+)], cytoplasmic (gpdh-2)
2. gamma-Linolenoyl-CoA + Glycerol 3-phosphate => Coenzyme A + LPA(18:3(6Z,9Z,12Z)/0:0); catalyst: Probable glycerol-3-phosphate acyltransferase, mitochondrial (acl-6)
3. Eicosanoyl-CoA + LPA(18:3(6Z,9Z,12Z)/0:0) => Coenzyme A + PA(18:3(6Z,9Z,12Z)/20:0); catalyst: Putative 1-acyl-sn-glycerol-3-phosphate acyltransferase acl-1 (acl-1)
4. Transport: PA(18:3(6Z,9Z,12Z)/20:0) [Mitochondrial Outer Membrane] => PA(18:3(6Z,9Z,12Z)/20:0) [Mitochondrial Inner Membrane]
5. Cytidine triphosphate + PA(18:3(6Z,9Z,12Z)/20:0) => CDP-DG(18:3(6Z,9Z,12Z)/20:0) + Pyrophosphate; catalyst: Phosphatidate cytidylyltransferase (cdgs-1); EC 2.7.7.41
6. CDP-DG(18:3(6Z,9Z,12Z)/20:0) + Glycerol 3-phosphate => Cytidine monophosphate + PGP(18:3(6Z,9Z,12Z)/20:0); catalyst: CDP-diacylglycerol--glycerol-3-phosphate 3-phosphatidyltransferase (pgs-1); EC 2.7.8.5
7. Water + PGP(18:3(6Z,9Z,12Z)/20:0) => Phosphate + PG(18:3(6Z,9Z,12Z)/20:0); catalyst: Uncharacterized protein (F13D11.3)
8. CDP-DG(20:4(8Z,11Z,14Z,17Z)/20:5(5Z,8Z,11Z,14Z,17Z)) + PG(18:3(6Z,9Z,12Z)/20:0) => Cytidine monophosphate + CL(18:3(6Z,9Z,12Z)/20:0/20:4(8Z,11Z,14Z,17Z)/20:5(5Z,8Z,11Z,14Z,17Z)); catalyst: Probable cardiolipin synthase (CMP-forming) (crls-1)

Linked pathways:
Glycolysis via Dihydroxyacetone phosphate

Proteins:
Probable glycerol-3-phosphate dehydrogenase 2 (gpdh-2, P34517); Probable cardiolipin synthase (CMP-forming) (crls-1, O01916); Uncharacterized protein (F13D11.3, Q19388); CDP-diacylglycerol--glycerol-3-phosphate 3-phosphatidyltransferase (pgs-1, Q9BL79); Phosphatidate cytidylyltransferase (cdgs-1, P53439); Putative 1-acyl-sn-glycerol-3-phosphate acyltransferase acl-1 (acl-1, Q93841); Probable glycerol-3-phosphate acyltransferase, mitochondrial (acl-6, Q22949)

Metabolites:
CDP-DG(18:3(6Z,9Z,12Z)/20:0); CDP-DG(20:4(8Z,11Z,14Z,17Z)/20:5(5Z,8Z,11Z,14Z,17Z)); CL(18:3(6Z,9Z,12Z)/20:0/20:4(8Z,11Z,14Z,17Z)/20:5(5Z,8Z,11Z,14Z,17Z)); Coenzyme A; Cytidine monophosphate; Cytidine triphosphate; Dihydroxyacetone phosphate; Eicosanoyl-CoA; Glycerol 3-phosphate; Hydrogen Ion; LPA(18:3(6Z,9Z,12Z)/0:0); NAD; NADH; PA(18:3(6Z,9Z,12Z)/20:0); PG(18:3(6Z,9Z,12Z)/20:0); PGP(18:3(6Z,9Z,12Z)/20:0); Phosphate; Pyrophosphate; Water; gamma-Linolenoyl-CoA